One subsystem of GCF_902166045.1 (pascalaldo/bigg_models_data), a genome-scale metabolic model of an organism or community that the file does not name: 5 reactions and 4 genes.
The model file names no subsystems; reactions are grouped by the subsystem or pathway that their identifiers have in BiGG, VMH, KEGG or MetaCyc, so a group may be only a fragment of its pathway.

1. 1,3-propanediol dehydrogenase, EC 1.1.1.202
   3-Hydroxypropanal + H+ + NADH <=> 1,3-Propanediol + NAD+  (cytosol)
   Genes: CLOINNGCF_902166045_10040

2. Inositol 2-dehydrogenase, EC 1.1.1.18
   Myo-Inositol + NAD+ => 2-Inosose + H+ + NADH  (cytosol)
   Genes: CLOINNGCF_902166045_12325

3. 3-oxoacid CoA-transferase (Succinyl-CoA: acetoacetate), EC 2.8.3.5
   Acetoacetate + Succinyl-CoA <=> Acetoacetyl-CoA + Succinate  (cytosol)

4. Fumarate reductase / succinate dehydrogenase (irreversible) (periplasmic, membrane potential dissipating)
   2 H+ [periplasm] + Menaquinone 8 [cytosol] + Succinate [cytosol] => Fumarate [cytosol] + 2 H+ [cytosol] + Menaquinol 8 [cytosol]
   Genes: CLOINNGCF_902166045_19885

5. Pyruvate,phosphate dikinase., EC 2.7.9.1
   ATP + Phosphate + Pyruvate => AMP + H+ + Phosphoenolpyruvate + Diphosphate  (cytosol)
   Genes: CLOINNGCF_902166045_07770

Subsystem: Central Metabolism